One subsystem of AGORA2 Streptococcus mutans NFSM1, a genome-scale metabolic model of Streptococcus mutans NFSM1, version 2.01: 16 reactions and 13 genes.

- S-Adenosyl-L-methionine + zymosterol ⇌ S-Adenosyl-L-homocysteine + Fecosterol + H+ in the cytosol. S-Adenosyl-L-methionine:zymosterol C-methyltransferase, encoded by SMU68_RS05625 or WP_002281115.1.
- S-Adenosyl-L-methionine + Bergaptol ⇌ S-Adenosyl-L-homocysteine + Bergapten + H+ in the cytosol. S-Adenosyl-L-methionine:bergaptol O-methyltransferase, encoded by WP_002285637.1.
- S-Adenosyl-L-methionine + Cycloartenol ⇌ 24-Methylenecycloartanol + S-Adenosyl-L-homocysteine + H+ in the cytosol. S-Adenosyl-L-methionine: Cycloartenol Methyltransferase, encoded by WP_002281115.1 or SMU68_RS05625.
- Caffeoyl-CoA + Pelargonidin 3,5-di-beta-D-glucoside ⇌ CoA + H+ + Pelargonidin 3-glucoside 5-caffeoylglucoside in the cytosol. hydroxycinnamoyl-CoA:anthocyanidin 3,5-diglucoside 5-O-glucoside-6-O-hydroxycinnamoyltransferase, encoded by SMU68_RS00430.
- Caffeoyl-CoA + Delphinidin 3,5-diglucoside ⇌ CoA + Delphinidin 3-glucoside 5-caffoyl-glucoside + H+ in the cytosol. hydroxycinnamoyl-CoA:anthocyanidin 3,5-diglucoside 5-O-glucoside-6-O-hydroxycinnamoyltransferase, encoded by SMU68_RS00430.
- 4-coumaroyl-CoA(4-) + Pelargonidin 3,5-di-beta-D-glucoside ⇌ Pelargonidin 3-O-beta-D-glucoside 5-O-(6-coumaroyl-beta-D-glucoside) + CoA in the cytosol. hydroxycinnamoyl-CoA:anthocyanidin 3,5-diglucoside 5-O-glucoside-6-O-hydroxycinnamoyltransferase, encoded by SMU68_RS00430.
- 4-coumaroyl-CoA(4-) + Delphinidin 3,5-diglucoside ⇌ Delphinidin 3-O-beta-D-glucoside 5-O-(6-coumaroyl-beta-D-glucoside) + CoA in the cytosol. hydroxycinnamoyl-CoA:anthocyanidin 3,5-diglucoside 5-O-glucoside-6-O-hydroxycinnamoyltransferase, encoded by SMU68_RS00430.
- Caffeoyl-CoA + Cyanin ⇌ Cyanidin 3-glucoside 5-caffeoylglucoside + CoA + H+ in the cytosol. hydroxycinnamoyl-CoA:anthocyanidin 3,5-diglucoside 5-O-glucoside-6-O-hydroxycinnamoyltransferase, encoded by SMU68_RS00430.
- 4-coumaroyl-CoA(4-) + Cyanin ⇌ Cyanidin 3-O-beta-D-glucoside 5-O-(6-coumaroyl-beta-D-glucoside) + CoA in the cytosol. hydroxycinnamoyl-CoA:anthocyanidin 3,5-diglucoside 5-O-glucoside-6-O-hydroxycinnamoyltransferase, encoded by SMU68_RS00430.
- NAD+ + (R)-Mandelate ⇌ Benzoylformate + H+ + NADH in the cytosol. (R)-mandelate:NAD+ 2-oxidoreductase, encoded by WP_002285174.1 or SMU68_RS06920.
- H2O + NAD+ + (R)-(+)-Citronellal ⇌ Citronellate + 2 H+ + NADH in the cytosol. (R)-(+)-Citronellal:NAD+ Oxidoreductase, encoded by WP_002285174.1 or SMU68_RS06920.
- H2O + NAD+ + (S)-3,7-Dimethyloct-6-enal ⇌ Citronellate + 2 H+ + NADH in the cytosol. (S)-(-)-Citronellal:NAD+ Oxidoreductase, encoded by SMU68_RS06920 or WP_002285174.1.
- NADP+ + Thiomorpholine 3-carboxylate ⇌ 3,4-Dehydrothiomorpholine-3-carboxylate + H+ + NADPH in the cytosol. thiomorpholine-3-carboxylate:NADP+ 5,6-oxidoreductase, encoded by I6L88_RS03970 or I6L88_RS09460 or I6L88_RS03975.
- NAD+ + Thiomorpholine 3-carboxylate ⇌ 3,4-Dehydrothiomorpholine-3-carboxylate + H+ + NADH in the cytosol. thiomorpholine-3-carboxylate:NAD+ 5,6-oxidoreductase, encoded by I6L88_RS03975 or I6L88_RS09460 or I6L88_RS03970.
- Violaxanthin ⇌ Neoxanthin in the cytosol. violaxanthin-neoxanthin isomerase (epoxide-opening), encoded by WP_002266085.1 or SMU68_RS00745 or WP_002273882.1 or I6L88_RS03910.
- 9-cis-Neoxanthin ⇌ 9-cis-Violaxanthin in the cytosol. violaxanthin-neoxanthin isomerase (epoxide-opening), encoded by I6L88_RS03910 or WP_002273882.1 or SMU68_RS00745 or WP_002266085.1.

Genes: SMU68_RS05625, WP_002281115.1, WP_002285637.1, SMU68_RS00430, WP_002285174.1, SMU68_RS06920, I6L88_RS03970, I6L88_RS09460, I6L88_RS03975, WP_002266085.1, SMU68_RS00745, WP_002273882.1, I6L88_RS03910

Subsystem: Flavonoid, isoflavonoid, and polyphenol metabolism